Transport in an organism or community that the file does not name
Subsystem of Skeletal Muscle ['T1(81384)'] (ACabbia/tissueModels-distance), a genome-scale metabolic model of an organism or community that the file does not name. It holds 53 reactions and 22 genes.
The model file names no subsystems; reactions are grouped by the subsystem or pathway that their identifiers have in BiGG, VMH, KEGG or MetaCyc, so a group may be only a fragment of its pathway.

1. L-arabinitol transport via passive diffusion (ABTti)
   L-arabinitol [cytoplasm] => L-arabinitol [extracellular space]

2. L-arginine transport via diffusion (extracellular to cytosol) (ARGtiDF)
   L-argininium(1+) [extracellular space] => L-argininium(1+) [cytoplasm]
   Genes: HGNC:11057 or HGNC:11060 or HGNC:11061 or HGNC:14679

3. CoA transporter (COAtm)
   coenzyme A(4-) [cytoplasm] <=> coenzyme A(4-) [mitochondrion]
   Genes: HGNC:10986

4. formate mitochondrial transport (FORt2m)
   formate [mitochondrion] <=> formate [cytoplasm]

5. fatty acid transport via diffusion (HDCEAtr)
   palmitoleate [extracellular space] <=> palmitoleate [cytoplasm]
   Genes: HGNC:10996

6. Isoleucine mitochondrial transport (ILEt5m)
   L-isoleucine [cytoplasm] <=> L-isoleucine [mitochondrion]

7. L-lysine transport via diffusion (extracellular to cytosol) (LYStiDF)
   L-lysinium(1+) [extracellular space] => L-lysinium(1+) [cytoplasm]
   Genes: HGNC:11057 or HGNC:11060 or HGNC:11061 or HGNC:14679

8. ornithine transport via diffusion (extracellular to cytosol) (ORNtiDF)
   ornithine [extracellular space] => ornithine [cytoplasm]
   Genes: HGNC:11057 or HGNC:11060 or HGNC:11061

9. Mitochondrial Carrier (MC) TCDB:2.A.29.2.2 (r0821)
   fumarate(2-) [cytoplasm] + succinate(2-) [mitochondrion] <=> fumarate(2-) [mitochondrion] + succinate(2-) [cytoplasm]

10. transport of succinate by diffusion (SUCCTD)
   succinate(2-) [peroxisome] <=> succinate(2-) [cytoplasm]

11. Free diffusion (r0838)
   ammonium [cytoplasm] <=> ammonium [mitochondrion]

12. Mitochondrial Carrier (MC) TCDB:2.A.29.7.2 (r0913)
   isocitrate(3-) [mitochondrion] + (S)-malate(2-) [cytoplasm] <=> isocitrate(3-) [cytoplasm] + (S)-malate(2-) [mitochondrion]
   Genes: HGNC:10979

13. folate transport by folate receptors (r0963)
   folic acid [extracellular space] => folic acid [cytoplasm]
   Genes: HGNC:3791 or HGNC:3793 or HGNC:3795

14. folate transport via anion exchange (FOLt2le)
   folic acid [extracellular space] + hydroxide ion [cytoplasm] <=> folic acid [cytoplasm] + hydroxide ion [extracellular space]

15. 5-methyltetrahydrofolate transport via anion exchange (5MTHFt2le)
   5-methyltetrahydrofolate(2-) [extracellular space] + hydroxide ion [cytoplasm] <=> 5-methyltetrahydrofolate(2-) [cytoplasm] + hydroxide ion [extracellular space]

16. Postulated transport reaction (r1291)
   propionyl-CoA(4-) [cytoplasm] <=> propionyl-CoA(4-) [mitochondrion]

17. Utilized transport (r1493)
   glutathionate(1-) [cytoplasm] => glutathionate(1-) [extracellular space]

18. Major Facilitator(MFS) TCDB:2.A.1.4.5 (r2473)
   D-glucopyranose 6-phosphate(2-) [cytoplasm] + phosphate [endoplasmic reticulum] => D-glucopyranose 6-phosphate(2-) [endoplasmic reticulum] + phosphate [cytoplasm]
   Genes: HGNC:4061

19. transport of palmitoylcoa into peroxisomes (C16txc)
   ATP(4-) [cytoplasm] + H2O [cytoplasm] + palmitoyl-CoA(4-) [cytoplasm] => ADP(3-) [cytoplasm] + H+ [cytoplasm] + phosphate [cytoplasm] + palmitoyl-CoA(4-) [peroxisome]
   Genes: HGNC:61

20. transport of acetylcarnitine from peroxisomes to cytosol (C2tcx)
   O-acetyl-L-carnitine [peroxisome] <=> O-acetyl-L-carnitine [cytoplasm]
   Genes: HGNC:1421

21. Mitochondrial Carrier (MC) TCDB:2.A.29.8.3 (r2433)
   O-acetyl-L-carnitine [cytoplasm] + (R)-carnitine [mitochondrion] => O-acetyl-L-carnitine [mitochondrion] + (R)-carnitine [cytoplasm]
   Genes: HGNC:1421

22. Facilitated diffusion (r1001)
   (R)-carnitine [cytoplasm] + O-palmitoleoylcarnitine [mitochondrion] <=> (R)-carnitine [mitochondrion] + O-palmitoleoylcarnitine [cytoplasm]

23. Mitochondrial Carrier (MC) TCDB:2.A.29.8.3 (r2436)
   (R)-carnitine [mitochondrion] + (R)-oleoylcarnitine [cytoplasm] => (R)-carnitine [cytoplasm] + (R)-oleoylcarnitine [mitochondrion]
   Genes: HGNC:1421

24. reversible transport of  L-Carnitine in peroxisome (CRNrtx)
   (R)-carnitine [cytoplasm] <=> (R)-carnitine [peroxisome]

25. transport of hexadecanedioc acid by diffusion (HEXDIACTD)
   hexadecanedioic acid [cytoplasm] <=> hexadecanedioic acid [endoplasmic reticulum]

26. uptake of vaccenic acid by cells (OCT11EFATP)
   ATP(4-) [cytoplasm] + coenzyme A(4-) [cytoplasm] + trans-vaccenate [extracellular space] => AMP(2-) [cytoplasm] + (11E)-octadecenoyl-CoA(4-) [cytoplasm] + diphosphate(3-) [cytoplasm]
   Genes: HGNC:10995 or HGNC:10996 or HGNC:10997 or HGNC:10998 or HGNC:11000

27. folate uptake into the enterocytes (FOLTle)
   folic acid [extracellular space] + H+ [extracellular space] => folic acid [cytoplasm] + H+ [cytoplasm]
   Genes: HGNC:30521

28. transport of palmitoyl coA into the enterocytes (PMTCOAFABP1tc)
   palmitoyl-CoA(4-) [cytoplasm] <=> palmitoyl-CoA(4-) [endoplasmic reticulum]
   Genes: HGNC:3555

29. TAGHSTDe
   triglyceride [cytoplasm] => triglyceride [extracellular space]

30. transport of DHAP into cytosol (DHAPtc)
   glycerone phosphate(2-) [mitochondrion] => glycerone phosphate(2-) [cytoplasm]

31. transport of ferrous iron into blood (FE3MTP1)
   iron(3+) [cytoplasm] => iron(3+) [extracellular space]
   Genes: HGNC:10909

32. glycerol-3-phopshate transport, cytoplasm (GLYC3Ptmc)
   sn-glycerol 3-phosphate(2-) [mitochondrion] <=> sn-glycerol 3-phosphate(2-) [cytoplasm]

33. glycerol 3-phosphate transport (glyc3pte)
   sn-glycerol 3-phosphate(2-) [extracellular space] <=> sn-glycerol 3-phosphate(2-) [cytoplasm]

34. difussion of glycerol accross the brush border membrane (GLYCTDle)
   glycerol [extracellular space] <=> glycerol [cytoplasm]

35. release of heme into the blood (PHEMEe)
   ferroheme b [cytoplasm] => ferroheme b [extracellular space]

36. diffusion of putriscine into the endothelial cells (PTCRTD)
   1,4-butanediammonium [extracellular space] <=> 1,4-butanediammonium [cytoplasm]

37. SPMTDe
   spermidine(3+) [extracellular space] <=> spermidine(3+) [cytoplasm]

38. Transport of 3-methyl-2-oxopentanoate (3MOPte)
   3-methyl-2-oxovalerate [extracellular space] <=> 3-methyl-2-oxovalerate [cytoplasm]

39. dCMP transport (dcmpt)
   dCMP(2-) [extracellular space] <=> dCMP(2-) [cytoplasm]

40. arachidate transport (ARACHFATPtc)
   arachidate [extracellular space] + ATP(4-) [cytoplasm] + coenzyme A(4-) [cytoplasm] => AMP(2-) [cytoplasm] + icosanoyl-CoA [cytoplasm] + diphosphate(3-) [cytoplasm]
   Genes: HGNC:10995 or HGNC:10996 or HGNC:10997 or HGNC:10998

41. cysteine transport by SNAT4 (CYSSNAT4te)
   L-cysteine [extracellular space] + sodium(1+) [extracellular space] <=> L-cysteine [cytoplasm] + sodium(1+) [cytoplasm]
   Genes: HGNC:14679

42. methionine transport by B0AT2 (METB0AT2tc)
   L-methionine [extracellular space] + sodium(1+) [extracellular space] <=> L-methionine [cytoplasm] + sodium(1+) [cytoplasm]
   Genes: HGNC:14679

43. hexadecanoate transport by FAT (HDCAFAPMtc)
   palmitate [extracellular space] => palmitate [cytoplasm]
   Genes: HGNC:1663 or HGNC:4433

44. lignocerate transport by FAT (LGNCFATtc)
   lignocerate [extracellular space] => lignocerate [cytoplasm]
   Genes: HGNC:1663 or HGNC:4433

45. octadecanoate tranport by FAT (OCDCAFAPMtc)
   stearate [extracellular space] => stearate [cytoplasm]
   Genes: HGNC:1663 or HGNC:4433

46. stearate transport (OCDCAFATPtc)
   ATP(4-) [cytoplasm] + coenzyme A(4-) [cytoplasm] + stearate [extracellular space] => AMP(2-) [cytoplasm] + diphosphate(3-) [cytoplasm] + stearoyl-CoA(4-) [cytoplasm]
   Genes: HGNC:10995 or HGNC:10996 or HGNC:10997 or HGNC:10998 or HGNC:11000

47. octadecenoate transport (OCDCEAFATPtc)
   ATP(4-) [cytoplasm] + coenzyme A(4-) [cytoplasm] + oleate [extracellular space] => AMP(2-) [cytoplasm] + oleoyl-CoA(4-) [cytoplasm] + diphosphate(3-) [cytoplasm]
   Genes: HGNC:10995 or HGNC:10998

48. myristate transport (TTDCAFATPtc)
   ATP(4-) [cytoplasm] + coenzyme A(4-) [cytoplasm] + myristate [extracellular space] => AMP(2-) [cytoplasm] + diphosphate(3-) [cytoplasm] + myristoyl-CoA(4-) [cytoplasm]
   Genes: HGNC:10996 or HGNC:10997 or HGNC:10998

49. H2O2itr
   hydrogen peroxide [endoplasmic reticulum] <=> hydrogen peroxide [cytoplasm]

50. hexanoate transport via diffusion (HXt)
   hexanoate [extracellular space] <=> hexanoate [cytoplasm]

51. C160 transport into the mitochondria (C60CRNt)
   O-hexanoylcarnitine [cytoplasm] => O-hexanoylcarnitine [mitochondrion]
   Genes: HGNC:1421

52. C160 transport into the mitochondria (C100CRNt)
   O-decanoylcarnitine [cytoplasm] => O-decanoylcarnitine [mitochondrion]
   Genes: HGNC:1421

53. transport into the mitochondria (carnitine) (C120CRNt)
   O-lauroyl-L-carnitine [cytoplasm] => O-lauroyl-L-carnitine [mitochondrion]
   Genes: HGNC:1421